Organism: Nevskia ramosa DSM 11499
Category: Metabolite Pathway / Metabolic
Propagated by homology from SMP0000942

Description
The sulfur metabolism pathway starts in three possible ways. The first is the uptake of sulfate through an active transport reaction via a sulfate transport system containing an ATP-binding protein which hydrolyses ATP. Sulfate is converted by the sulfate adenylyltransferase enzymatic complex to adenosine phosphosulfate through the addition of adenine from a molecule of ATP, along with one phosphate group. Adenosine phosphosulfate is further converted to phoaphoadenosine phosphosulfate through an ATP hydrolysis and dehydrogenation reaction by the adenylyl-sulfate kinase. Phoaphoadenosine phosphosulfate is finally dehydrogenated and converted to sulfite by phosphoadenosine phosphosulfate reductase. This reaction requires magnesium, and adenosine 3',5'-diphosphate is the bi-product. A thioredoxin is also oxidized. Sulfite can also be produced from the dehydrogenation of cyanide along with the conversion of thiosulfate to thiocyanate by the thiosulfate sulfurtransferase enzymatic complex. Sulfite next undergoes a series of reactions that lead to the production of pyruvic acid, which is a precursor for pathways such as gluconeogenesis. The first reaction in this series is the conversion of sulfite to hydrogen sulfide through hygrogenation and the deoxygenation of sulfite to form a water molecule. The reaction is catalyzed by the sulfite reductase [NADPH] flavoprotein alpha and beta components. Siroheme, 4Fe-4S, flavin mononucleotide, and FAD function as cofactors or prosthetic groups. Hydrogen sulfide next undergoes dehydrogenation in a reversible reaction to form L-Cysteine and acetic acid, via the cysteine synthase complex and the coenzyme pyridoxal 5'-phosphate. L-Cysteine is dehydrogenated and converted to 2-aminoacrylic acid (a bronsted acid) and hydrogen sulfide(which may be reused) by a larger enzymatic complex composed of cysteine synthase A/B, protein malY, cystathionine-β-lyase, and tryptophanase, along with the coenzyme pyridoxal 5'-phosphate. 2-aminoacrylic acid isomerizes to 2-iminopropanoate, which along with a water molecule and a hydrogen ion is lastly converted to pyruvic acid and ammonium in a spontaneous fashion. The second possible initial starting point for sulfur metabolism is the import of taurine(an alternate sulfur source) into the cytoplasm via the taurine ABC transporter complex. Taurine, oxoglutaric acid, and oxygen are converted to sulfite by the alpha-ketoglutarate-dependent taurine dioxygenase. Carbon dioxide, succinic acid, and aminoacetaldehyde are bi-products of this reaction. Sulfite next enters pyruvic acid synthesis as already described. The third variant of sulfur metabolism starts with the import of an alkyl sulfate, in this case 1-butanesulfonate, into the cytoplasm via an aliphatic sulfonate ABC transporter complex which hydrolyses ATP. 1-butanesulfonate is dehydrogenated and along with oxygen is converted to sulfite and betaine aldehyde by the FMNH2-dependent alkanesulfonate monooxygenase enzyme. Water and flavin mononucleotide(which is used in a subsequent reaction as a prosthetic group) are also produced. Sulfite is next converted to pyruvic acid by the process already described.

Pathway: Sulfur Metabolism (Ethanesulfonate) (SMP0445285)